Koduru2022 - Leuconostoc mesenteroides subsp. mesenteroides ATCC 8293 (saranicolesousa/Project): Cysteine and methionine metabolism
Organism: Leuconostoc mesenteroides subsp. mesenteroides ATCC 8293
28 reactions and 18 genes.

- L-Methionine S-oxide + Reduced thioredoxin <-> H2O + L-Methionine + Oxidized thioredoxin in the cytoplasm. peptide-methionine (S)-S-oxide reductase (EC 1.8.4.11), encoded by msrA.
- 5-Methyltetrahydromethanopterin + L-Homocysteine <-> L-Methionine + 5,6,7,8-Tetrahydromethanopterin in the cytoplasm. 5-methyltetrahydropteroyltriglutamate-homocysteine S-methyltransferase (EC 2.1.1.14), encoded by LEUM_RS08770 or metE.
- O-Acetyl-L-homoserine + Methanethiol <-> Acetate + H+ + L-Methionine in the cytoplasm. O-acetylhomoserine/O-acetylserine sulfhydrylase (EC 4.2.99.10), encoded by LEUM_RS08765.
- O-Acetyl-L-homoserine + Hydrogen sulfide <-> Acetate + H+ + L-Homocysteine in the cytoplasm. O-acetyl-L-homoserine:hydrogen sulfide S-(3-amino-3-carboxypropyl)transferase (EC 4.2.99.10), encoded by LEUM_RS08765.
- O-Acetyl-L-serine + Reduced thioredoxin + Thiosulfate <-> Acetate + L-Cysteine + H+ + Sulfite + Oxidized thioredoxin in the cytoplasm. O3-acetyl-L-serine:thiosulfate 2-amino-2-carboxyethyltransferase (reducing, L-cysteine-forming) O3-acetyl-L-serine acetate-lyase (thiosulfate-reducing, L-cysteine-forming) (EC 2.5.1.49), encoded by LEUM_RS08765.
- O-Acetyl-L-homoserine + L-Cysteine -> Acetate + L-Cystathionine + H+ in the cytoplasm. O-Acetyl-L-homoserine succinate-lyase (adding cysteine) (EC 4.2.99.9), encoded by LEUM_RS08790 or LEUM_RS06040.
- L-Homocysteine + L-Serine <-> L-Cystathionine + H2O in the cytoplasm. cystathionine beta-synthase (EC 4.2.1.22), encoded by LEUM_RS06285.
- L-Cystathionine + H2O -> 2-Oxobutanoate + L-Cysteine + Ammonium in the cytoplasm. L-cystathionine cysteine-lyase (EC 4.4.1.1), encoded by LEUM_RS06290.
- L-Cysteine + O-Succinyl-L-homoserine -> L-Cystathionine + H+ + Succinate in the cytoplasm. O-Succinyl-L-homoserine succinate-lyase (adding cysteine) (EC 4.2.99.9), encoded by LEUM_RS08790 or LEUM_RS06040.
- L-Cystathionine + H2O -> L-Homocysteine + Ammonium + Pyruvate in the cytoplasm. cystathionine b-lyase (EC 4.4.1.8), encoded by LEUM_RS08785.
- 5-Methyltetrahydrofolate + L-Homocysteine -> L-Methionine + 5,6,7,8-Tetrahydrofolate in the cytoplasm. methionine synthase (EC 2.1.1.13), encoded by LEUM_RS08770 or metE. Closed in the default model.
- ATP + H2O + L-Methionine -> S-Adenosyl-L-methionine + Phosphate + Diphosphate in the cytoplasm. methionine adenosyltransferase (EC 2.5.1.6), encoded by metK.
- S-Adenosyl-L-methionine + L-Homocysteine -> S-Adenosyl-L-homocysteine + H+ + L-Methionine in the cytoplasm. homocysteine S-methyltransferase (EC 2.1.1.10), encoded by rsmH.
- S-Adenosyl-L-homocysteine + H2O -> Adenine + S-Ribosyl-L-homocysteine in the cytoplasm. S-adenosylhomocysteine nucleosidase (EC 3.2.2.9), encoded by LEUM_RS03445.
- S-Ribosyl-L-homocysteine -> 4,5-dihydroxy-2,3-pentanedione + L-Homocysteine in the cytoplasm. S-(5-deoxy-D-ribos-5-yl)-L-homocysteine homocysteine-lyase [(4S)-4,5-dihydroxypentan-2,3-dione-forming] (EC 4.4.1.21), encoded by LEUM_RS08775.
- H2O + L-Methionine -> 2-Oxobutanoate + Methanethiol + Ammonium in the cytoplasm. methionine g-lyase (EC 4.4.1.11), encoded by LEUM_RS06290.
- L-Cysteine + H2O -> Hydrogen sulfide + Ammonium + Pyruvate in the cytoplasm. L-Cysteine hydrogen-sulfide-lyase (deaminating; pyruvate-forming) (EC 4.4.1.1), encoded by LEUM_RS06290.
- O-Acetyl-L-serine + Hydrogen sulfide -> Acetate + L-Cysteine + H+ in the cytoplasm. O3-acetyl-L-serine:hydrogen-sulfide 2-amino-2-carboxyethyltransferase O3-acetyl-L-serine acetate-lyase (adding hydrogen sulfide) (EC 2.5.1.47), encoded by LEUM_RS06285.
- 2-Oxoglutarate + L-Cysteine + H+ <-> L-Glutamate + Mercaptopyruvate in the cytoplasm. aspartate transaminase (EC 2.6.1.3), encoded by LEUM_RS06745.
- Hydrogen sulfide + L-Serine <-> L-Cysteine + H2O in the cytoplasm. L serine hydro lyase adding hydrogen sulfide L cysteine forming (EC 4.2.1.22), encoded by LEUM_RS06285.
- Hydrogen sulfide + O-Succinyl-L-homoserine -> H+ + L-Homocysteine + Succinate in the cytoplasm. O4-succinyl-L-homoserine:hydrogen sulfide S-(3-amino-3-carboxypropyl)transferase O-succinyl-L-homoserine succinate-lyase (adding hydrogen sulfide) (EC 2.5.1.48), encoded by LEUM_RS08790 or LEUM_RS06040.
- Acetyl-CoA + L-Serine -> O-Acetyl-L-serine + CoA in the cytoplasm. serine-O-acetyltransferase (EC 2.3.1.30), encoded by cysE or epsC.
- L-Homoserine + Succinyl-CoA -> CoA + O-Succinyl-L-homoserine in the cytoplasm. homoserine O-succinyltransferase (EC 2.3.1.46), encoded by LEUM_RS08795.
- H2O + O-Succinyl-L-homoserine -> 2-Oxobutanoate + H+ + Ammonium + Succinate in the cytoplasm. O-Succinyl-L-homoserine succinate-lyase (deaminating 2-oxobutanoate-forming) (EC 2.5.1.48), encoded by LEUM_RS08790 or LEUM_RS06040.
- Acetyl-CoA + L-Homoserine -> O-Acetyl-L-homoserine + CoA in the cytoplasm. homoserine O-succinyltransferase (EC 2.3.1.31), encoded by LEUM_RS08795.
- O-Acetyl-L-homoserine + Reduced thioredoxin + Thiosulfate -> Acetate + H+ + L-Homocysteine + Sulfite + Oxidized thioredoxin in the cytoplasm. O-acetyl-L-homoserine acetate-lyase (L-homocysteine forming) (EC 2.5.1.48), encoded by LEUM_RS08790 or LEUM_RS06040.
- 5-Methylthioadenosine + H2O -> 5-Methylthio-D-ribose + Adenine in the cytoplasm. Methylthioadenosine methylthioribohydrolase (EC 3.2.2.16), encoded by LEUM_RS03445.
- N Formyl L methionine + H2O -> Formate + L-Methionine in the cytoplasm. formylmethionine deformylase (EC 3.5.1.31), encoded by def.

Genes: msrA, LEUM_RS08770, metE, cysE, epsC, LEUM_RS08795, LEUM_RS06285, LEUM_RS08790, LEUM_RS06040, LEUM_RS08765, metK, LEUM_RS03445, LEUM_RS06290, LEUM_RS08775, LEUM_RS08785, LEUM_RS06745, def, rsmH